Thermotoga_maritima_MSB8_SEED_model (yw595/SEED): Branched-Chain Amino Acid Biosynthesis
Organism: Thermotoga maritima MSB8
14 reactions and 11 genes.

1. 3-Isopropylmalate:NAD+ oxidoreductase, EC 1.1.1.85
   NAD + 3-Isopropylmalate <=> NADH + H+ + 2-isopropyl-3-oxosuccinate  (cytosol)
   Genes: peg.550

2. (R)-2,3-Dihydroxy-3-methylpentanoate:NADP+ oxidoreductase, EC 1.1.1.86
   NADP + 2,3-Dihydroxy-3-methylvalerate <=> NADPH + H+ + (R)-3-Hydroxy-3-methyl-2-oxopentanoate  (cytosol)
   Genes: peg.544

3. (S)-2-Aceto-2-hydroxybutanoate:NADP+ oxidoreductase (isomerizing), EC 1.1.1.86
   2-Aceto-2-hydroxybutanoate <=> (R)-3-Hydroxy-3-methyl-2-oxopentanoate  (cytosol)
   Genes: peg.544

4. 2-Acetolactate methylmutase, EC 5.4.99.3
   ALCTT <=> 2-Oxo-3-hydroxyisovalerate  (cytosol)
   Genes: peg.544

5. (R)-2,3-Dihydroxy-3-methylbutanoate:NADP+ oxidoreductase, EC 1.1.1.86
   NADP + 2,3-Dihydroxy-isovalerate <=> NADPH + H+ + 2-Oxo-3-hydroxyisovalerate  (cytosol)
   Genes: peg.544

6. L-threonine ammonia-lyase, EC 4.3.1.19
   L-Threonine => NH3 + 2-Oxobutyrate  (cytosol)
   Genes: peg.351

7. (S)-2-Aceto-2-hydroxybutanoate pyruvate-lyase (carboxylating), EC 2.2.1.6
   2-Oxobutyrate + 2-Hydroxyethyl-ThPP <=> TPP + 2-Aceto-2-hydroxybutanoate  (cytosol)
   Genes: peg.542 and peg.543

8. pyruvate:thiamin diphosphate acetaldehydetransferase, EC 1.2.4.1
   Pyruvate + TPP + H+ => CO2 + 2-Hydroxyethyl-ThPP  (cytosol)
   Genes: peg.542 and peg.543

9. 2-Acetolactate pyruvate-lyase (carboxylating), EC 2.2.1.6
   TPP + ALCTT <=> Pyruvate + 2-Hydroxyethyl-ThPP  (cytosol)
   Genes: peg.542 and peg.543

10. 3-Isopropylmalate hydro-lyase, EC 4.2.1.33
   3-Isopropylmalate <=> H2O + 2-Isopropylmaleate  (cytosol)
   Genes: (peg.287 and peg.288) or (peg.548 and peg.549)

11. 2-Isopropylmalate hydro-lyase, EC 4.2.1.33
   2-Isopropylmalate <=> H2O + 2-Isopropylmaleate  (cytosol)
   Genes: (peg.287 and peg.288) or (peg.548 and peg.549)

12. 2,3-Dihydroxy-3-methylbutanoate hydro-lyase, EC 4.2.1.9
   2,3-Dihydroxy-isovalerate => H2O + 3-Methyl-2-oxobutanoate  (cytosol)
   Genes: peg.545

13. 3-Carboxy-3-hydroxy-4-methylpentanoate 3-methyl-2-oxobutanoate-lyase, EC 4.1.3.12
   H2O + Acetyl-CoA + 3-Methyl-2-oxobutanoate => CoA + H+ + 2-Isopropylmalate  (cytosol)
   Genes: peg.547

14. (R)-2,3-Dihydroxy-3-methylpentanoate hydro-lyase, EC 4.2.1.9
   2,3-Dihydroxy-3-methylvalerate => H2O + 3MOP  (cytosol)
   Genes: peg.545

Genes: peg.542, peg.543, peg.287, peg.288, peg.548, peg.549, peg.550, peg.547, peg.544, peg.351, peg.545